Generated by homology with MetaCyc database (JunGeng/Microbiota-D3): poly(ribitol phosphate) wall teichoic acid biosynthesis II (S. aureus)
Organism: Anaerostipes caccae L1-92
3 reactions and 4 genes.

1. glycerol-3-phosphate cytidylyltransferase, EC 2.7.7.39
   CTP + sn-glycerol 3-phosphate + H+ => CDP-glycerol + diphosphate  (system)
   Genes: WP_006565697.1

2. teichoic acid glycerol-phosphate transferase, EC 2.7.8.45
   Gro-P-ManNAc-GlcNAc-PP-undecaprenol + CDP-glycerol => CMP + Gro-P-Gro-P-ManNAc-GlcNAc-PP-undecaprenol + H+  (system)
   Genes: WP_006565690.1

3. polyisoprenyl-teichoic acid--peptidoglycan teichoic acid transferase
   ditrans,octacis-undecaprenyldiphospho-N-acetyl-(N-acetylglucosaminyl)muramoyl-L-alanyl-gamma-D-isoglutaminyl-L-lysyl-(glycyl)5-D-alanyl-D-alanine + 4-O-[4-O-(D-alanyl)-2-O-(N-acetyl-glucosaminyl)-ribityl phosphate]n-(ribityl)-[di-(2R)-glycerophospho]-N-acetyl-beta-D-mannosaminyl-(1->4)-N-acetyl-alpha-D-glucosaminyl-diphospho-ditrans,octacis-undecaprenol + H2O => di-trans,octa-cis-undecaprenyl phosphate + 2 H+ + Rbo-P-Teichoic-aureus-peptidoglycan + di-trans,octa-cis-undecaprenyl diphosphate  (system)
   Genes: LCQ53_RS15730 or LCQ53_RS15725

Genes: WP_006565697.1, LCQ53_RS15730, LCQ53_RS15725, WP_006565690.1